Cardiolipin Biosynthesis CL(22:6(4Z,7Z,10Z,13Z,16Z,19Z)/18:0/14:0/20:2(11Z,14Z)) (SMP0696058)

Organism: Rattus norvegicus
Category: Metabolite Pathway / Metabolic
Propagated by homology from SMP0239238

Description:
Cardiolipin (CL) is an important component of the inner mitochondrial membrane where it constitutes about 20% of the total lipid composition. It is essential for the optimal function of numerous enzymes that are involved in mitochondrial energy metabolism (Wikipedia). Cardiolipin biosynthesis occurs mainly in the mitochondria, but there also exists an alternative synthesis route for CDP-diacylglycerol that takes place in the endoplasmic reticulum. This second route may supplement this pathway. All membrane-localized enzymes are coloured dark green in the image. First, dihydroxyacetone phosphate (or glycerone phosphate) from glycolysis is used by the cytosolic enzyme glycerol-3-phosphate dehydrogenase [NAD(+)] to synthesize sn-glycerol 3-phosphate. Second, the mitochondrial outer membrane enzyme glycerol-3-phosphate acyltransferase esterifies an acyl-group to the sn-1 position of sn-glycerol 3-phosphate to form 1-acyl-sn-glycerol 3-phosphate (lysophosphatidic acid or LPA). Third, the enzyme 1-acyl-sn-glycerol-3-phosphate acyltransferase converts LPA into phosphatidic acid (PA or 1,2-diacyl-sn-glycerol 3-phosphate) by esterifying an acyl-group to the sn-2 position of the glycerol backbone. PA is then transferred to the inner mitochondrial membrane to continue cardiolipin synthesis. Fourth, magnesium-dependent phosphatidate cytidylyltransferase catalyzes the conversion of PA into CDP-diacylglycerol. Fifth, CDP-diacylglycerol--glycerol-3-phosphate 3-phosphatidyltransferase synthesizes phosphatidylglycerophosphate (PGP). Sixth, phosphatidylglycerophosphatase and protein-tyrosine phosphatase dephosphorylates PGP to form phosphatidylglycerol (PG). Last, cardiolipin synthase catalyzes the synthesis of cardiolipin by transferring a phosphatidyl group from a second CDP-diacylglycerol to PG. It requires a divalent metal cation cofactor.

References:
PMID 15057822, PMID 22673903, PMID 15489334, PMID 15632090